A KEGG organism pathway
Organism: Mesomycoplasma hyorhinis SK76 (Prokaryotes > Bacteria > Mycoplasmatota > Mesomycoplasma)
Derived from the reference map by orthology, which does not show that the pathway is active here.

[Reactions]
* L-Glutamate <=> L-Glutamyl-tRNA(Glu). tRNA(Glu) + L-Glutamate + ATP <=> L-Glutamyl-tRNA(Glu) + Diphosphate + AMP (R05578, EC 6.1.1.17, 6.1.1.24). Catalysed by glutamyl-tRNA synthetase: MOS_360.
* Glycine <=> L-Serine. 5,10-Methylenetetrahydrofolate + Glycine + H2O <=> Tetrahydrofolate + L-Serine (R00945, EC 2.1.2.1). Catalysed by glycine hydroxymethyltransferase: MOS_182.
* Glycine <=> Ammonia. Glycine + Tetrahydrofolate + NAD+ <=> 5,10-Methylenetetrahydrofolate + Ammonia + CO2 + NADH + H+ (R01221, EC 1.4.1.27). Catalysed by dihydrolipoyl dehydrogenase: MOS_009, MOS_584.
* 5-Amino-6-(5'-phospho-D-ribitylamino)uracil <=> 5-Amino-6-(1-D-ribitylamino)uracil. 5-Amino-6-(5'-phospho-D-ribitylamino)uracil + H2O <=> 5-Amino-6-(1-D-ribitylamino)uracil + Orthophosphate (R07280, EC 3.1.3.104). Catalysed by 5-amino-6-(5-phospho-D-ribitylamino)uracil phosphatase: MOS_333.
* Riboflavin <=> FMN. ATP + Riboflavin <=> ADP + FMN (R00549, EC 2.7.1.26). Catalysed by riboflavin kinase / FMN adenylyltransferase: MOS_611.
* FMN <=> FAD. ATP + FMN <=> Diphosphate + FAD (R00161, EC 2.7.7.2). Catalysed by riboflavin kinase / FMN adenylyltransferase: MOS_611.
* D-Fructose 6-phosphate <=> D-Mannose 6-phosphate. D-Mannose 6-phosphate <=> D-Fructose 6-phosphate (R00772, EC 5.3.1.8). Catalysed by mannose-6-phosphate isomerase: MOS_580.
* Anthraniloyl-CoA <=> 2-Methylquinolin-4-ol. Anthraniloyl-CoA + 2 Malonyl-CoA <=> 2-Methylquinolin-4-ol + 3 CO2 + 3 CoA (R12049, EC 2.3.1.-). Catalysed by acyl carrier protein: MOS_240.
* L-Methionine <=> S-Adenosyl-L-methionine. Orthophosphate + Diphosphate + S-Adenosyl-L-methionine <=> ATP + L-Methionine + H2O (R00177, EC 2.5.1.6). Catalysed by S-adenosylmethionine synthetase: MOS_283.
* Pyruvate <=> Phosphoenolpyruvate. ATP + Pyruvate <=> ADP + Phosphoenolpyruvate (R00200, EC 2.7.1.40). Catalysed by pyruvate kinase: MOS_575.
* Pyruvate <=> Acetyl-CoA. Pyruvate + CoA + NAD+ <=> Acetyl-CoA + CO2 + NADH + H+ (R00209, EC 1.2.1.104). Catalysed by pyruvate dehydrogenase E1 component subunit alpha: MOS_587; pyruvate dehydrogenase E1 component subunit beta: MOS_586; dihydrolipoyl dehydrogenase: MOS_009, MOS_584; pyruvate dehydrogenase E2 component (dihydrolipoyllysine-residue acetyltransferase): MOS_585.
* 2-Oxoglutarate <=> Succinyl-CoA. 2-Oxoglutarate + CoA + NAD+ <=> Succinyl-CoA + CO2 + NADH + H+ (R08549, EC 1.2.1.105). Catalysed by dihydrolipoyl dehydrogenase: MOS_009, MOS_584.
* 3-Phospho-D-glycerate <=> 3-Phospho-D-glyceroyl phosphate. ATP + 3-Phospho-D-glycerate <=> ADP + 3-Phospho-D-glyceroyl phosphate (R01512, EC 2.7.2.3). Catalysed by phosphoglycerate kinase: MOS_492.
* 2-Phospho-D-glycerate <=> Phosphoenolpyruvate. 2-Phospho-D-glycerate <=> Phosphoenolpyruvate + H2O (R00658, EC 4.2.1.11). Catalysed by enolase 1/2/3: MOS_531.
* 2-Phospho-D-glycerate <=> 3-Phospho-D-glycerate (R01518, EC 5.4.2.12). Catalysed by 2,3-bisphosphoglycerate-independent phosphoglycerate mutase: MOS_693.
* Phosphatidate <=> CDP-diacylglycerol. CTP + Phosphatidate <=> Diphosphate + CDP-diacylglycerol (R01799, EC 2.7.7.41). Catalysed by phosphatidate cytidylyltransferase: MOS_687.
* Phosphatidate <=> 1-Acyl-sn-glycerol 3-phosphate. Phosphatidate + CoA <=> 1-Acyl-sn-glycerol 3-phosphate + Acyl-CoA (R02241, EC 2.3.1.51). Catalysed by 1-acyl-sn-glycerol-3-phosphate acyltransferase: MOS_464.
* sn-Glycerol 3-phosphate <=> Glycerone phosphate. sn-Glycerol 3-phosphate + NAD+ <=> Glycerone phosphate + NADH + H+ (R00842, EC 1.1.1.94). Catalysed by glycerol-3-phosphate dehydrogenase (NAD(P)+): MOS_389.
* sn-Glycerol 3-phosphate <=> Glycerone phosphate. sn-Glycerol 3-phosphate + NADP+ <=> Glycerone phosphate + NADPH + H+ (R00844, EC 1.1.1.94). Catalysed by glycerol-3-phosphate dehydrogenase (NAD(P)+): MOS_389.
* sn-Glycerol 3-phosphate <=> Glycerone phosphate. sn-Glycerol 3-phosphate + FAD <=> Glycerone phosphate + FADH2 (R00848, EC 1.1.5.3). Catalysed by glycerol-3-phosphate dehydrogenase: MOS_290.
* sn-Glycerol 3-phosphate <=> 1-Acyl-sn-glycerol 3-phosphate. Acyl phosphate + sn-Glycerol 3-phosphate <=> 1-Acyl-sn-glycerol 3-phosphate + Orthophosphate (R12241, EC 2.3.1.275). Catalysed by acyl phosphate:glycerol-3-phosphate acyltransferase: plsY (MOS_485).
* D-Ribulose 5-phosphate <=> D-Xylulose 5-phosphate (R01529, EC 5.1.3.1). Catalysed by ribulose-phosphate 3-epimerase: MOS_471.
* D-Fructose 6-phosphate <=> D-Fructose 1,6-bisphosphate. ATP + D-Fructose 6-phosphate <=> ADP + D-Fructose 1,6-bisphosphate (R00756, EC 2.7.1.11). Catalysed by 6-phosphofructokinase 1: MOS_624.
* D-Fructose 1,6-bisphosphate <=> Glycerone phosphate + D-Glyceraldehyde 3-phosphate (R01068, EC 4.1.2.13). Catalysed by fructose-bisphosphate aldolase, class II: MOS_105.
* D-Glyceraldehyde 3-phosphate <=> Glycerone phosphate (R01015, EC 5.3.1.1). Catalysed by triosephosphate isomerase (TIM): MOS_180.
* D-Glyceraldehyde 3-phosphate <=> 3-Phospho-D-glyceroyl phosphate. D-Glyceraldehyde 3-phosphate + Orthophosphate + NAD+ <=> 3-Phospho-D-glyceroyl phosphate + NADH + H+ (R01061, EC 1.2.1.12). Catalysed by glyceraldehyde 3-phosphate dehydrogenase (phosphorylating): MOS_716.
* D-Glyceraldehyde 3-phosphate + D-Fructose 6-phosphate <=> D-Erythrose 4-phosphate + D-Xylulose 5-phosphate. D-Fructose 6-phosphate + D-Glyceraldehyde 3-phosphate <=> D-Erythrose 4-phosphate + D-Xylulose 5-phosphate (R01067, EC 2.2.1.1). Catalysed by transketolase: MOS_405.
* D-Glyceraldehyde 3-phosphate + Sedoheptulose 7-phosphate <=> D-Xylulose 5-phosphate + D-Ribose 5-phosphate. Sedoheptulose 7-phosphate + D-Glyceraldehyde 3-phosphate <=> D-Ribose 5-phosphate + D-Xylulose 5-phosphate (R01641, EC 2.2.1.1). Catalysed by transketolase: MOS_405.
* D-Ribose 5-phosphate <=> 5-Phospho-alpha-D-ribose 1-diphosphate. ATP + D-Ribose 5-phosphate <=> AMP + 5-Phospho-alpha-D-ribose 1-diphosphate (R01049, EC 2.7.6.1). Catalysed by ribose-phosphate pyrophosphokinase: MOS_129.
* D-Ribose 5-phosphate <=> D-Ribulose 5-phosphate (R01056, EC 5.3.1.6). Catalysed by ribose 5-phosphate isomerase B: MOS_742.
* 2-Oxoadipate <=> Glutaryl-CoA. 2-Oxoadipate + CoA + NAD+ <=> Glutaryl-CoA + CO2 + NADH + H+ (R01933, EC 1.2.1.-). Catalysed by dihydrolipoyl dehydrogenase: MOS_009, MOS_584.
* alpha-D-Glucose 6-phosphate <=> beta-D-Glucose 6-phosphate (R02739, EC 5.3.1.9). Catalysed by glucose-6-phosphate isomerase: MOS_683, MOS_684.
* alpha-D-Glucose 6-phosphate <=> beta-D-Fructose 6-phosphate (R02740, EC 5.3.1.9). Catalysed by glucose-6-phosphate isomerase: MOS_683, MOS_684.
* alpha-D-Glucose 6-phosphate <=> D-Fructose 6-phosphate (R13199, EC 5.3.1.9). Catalysed by glucose-6-phosphate isomerase: MOS_683, MOS_684.
* D-Glucose 6-phosphate <=> D-Glucose. ATP + D-Glucose <=> ADP + D-Glucose 6-phosphate (R00299, EC 2.7.1.2). Catalysed by glucokinase: MOS_190.
* D-Glucose 6-phosphate <=> D-Fructose 6-phosphate (R00771, EC 5.3.1.9). Catalysed by glucose-6-phosphate isomerase: MOS_683, MOS_684.
* Starch <=> D-Glucose 1-phosphate. Starch + Orthophosphate <=> Amylose + D-Glucose 1-phosphate (R02111, EC 2.4.1.1). Catalysed by pullulanase: MOS_214.
* Starch <=> Maltose + Dextrin. Starch <=> Dextrin + Maltose (R02112, EC 3.2.1.1). Catalysed by alpha-amylase: MOS_633.
* Maltodextrin <=> Maltose. Maltodextrin + H2O <=> Maltose (R11262, EC 3.2.1.1). Catalysed by alpha-amylase: MOS_633.
* Aminofructose 6-phosphate <=> Iminoerythrose 4-phosphate. Aminofructose 6-phosphate + D-Ribose 5-phosphate <=> Iminoerythrose 4-phosphate + Sedoheptulose 7-phosphate (R06590, EC 2.2.1.1). Catalysed by transketolase: MOS_405.
* AMP <=> ADP. ATP + AMP <=> 2 ADP (R00127, EC 2.7.4.3). Catalysed by adenylate kinase: MOS_428.
* Xanthosine 5'-phosphate <=> Xanthine. Xanthosine 5'-phosphate + Diphosphate <=> Xanthine + 5-Phospho-alpha-D-ribose 1-diphosphate (R02142, EC 2.4.2.8). Catalysed by hypoxanthine phosphoribosyltransferase: MOS_119.
* Xanthosine <=> Xanthine. Xanthosine + Orthophosphate <=> Xanthine + alpha-D-Ribose 1-phosphate (R02297, EC 2.4.2.1). Catalysed by purine-nucleoside phosphorylase: MOS_653.
* L-Asparagine <=> L-Aspartate. ATP + L-Aspartate + Ammonia <=> AMP + Diphosphate + L-Asparagine (R00483, EC 6.3.1.1). Catalysed by aspartate--ammonia ligase: MOS_139.
* (S)-Lactate <=> Pyruvate. (S)-Lactate + NAD+ <=> Pyruvate + NADH + H+ (R00703, EC 1.1.1.27). Catalysed by L-lactate dehydrogenase: MOS_028, MOS_487.
* beta-D-Glucose <=> beta-D-Glucose 6-phosphate. ATP + beta-D-Glucose <=> ADP + beta-D-Glucose 6-phosphate (R01600, EC 2.7.1.2). Catalysed by glucokinase: MOS_190.
* Apo-[acyl-carrier protein] <=> Acyl-carrier protein. CoA + Apo-[acyl-carrier protein] <=> Adenosine 3',5'-bisphosphate + Acyl-carrier protein (R01625, EC 2.7.8.7). Catalysed by holo-[acyl-carrier protein] synthase: MOS_463.
* alpha-D-Glucose <=> alpha-D-Glucose 6-phosphate. ATP + alpha-D-Glucose <=> ADP + alpha-D-Glucose 6-phosphate (R01786, EC 2.7.1.2). Catalysed by glucokinase: MOS_190.
* Enzyme N6-(dihydrolipoyl)lysine + NAD+ <=> Enzyme N6-(lipoyl)lysine + NADH + H+ (R07618, EC 1.8.1.4). Catalysed by dihydrolipoyl dehydrogenase: MOS_009, MOS_584.

[Other genes on the map]
* MOS_561: Phosphate:acyl-ACP acyltransferase PlsX [K03621; EC 2.3.1.274]

Name of this pathway: Biosynthesis of secondary metabolites - Mesomycoplasma hyorhinis SK76
KEGG pathway mhs01110
Class: Pathway map
